SRR9274647.asm1 (Gibbons-Lab/2021_microbiome_course_data): Murein Recycling
Organism: an organism or community that the file does not name
22 reactions and 9 genes.
The model file names no subsystems; reactions are grouped by the subsystem or pathway that their identifiers have in BiGG, VMH, KEGG or MetaCyc, so a group may be only a fragment of its pathway.

- D-Alanyl-D-alanine + H2O => 2 D-Alanine in the cytosol. D-alanine-D-alanine dipeptidase (EC 3.4.13.22), encoded by k141_12_36.
- L-alanine-L-glutamate + H2O => L-Alanine + L-Glutamate in the cytosol. L-alanyl-gamma-L-glutamate peptidase (EC 3.4.13.18), no gene assigned.
- H2O + Two disacharide linked murein units, tripeptide crosslinked tetrapeptide (A2pm->D-ala) (middle of chain) => Two linked disacharide tetrapeptide and tripeptide murein units (uncrosslinked, middle of chain) in the periplasm. Murein D,D-endopeptidase (murein3px4p) (periplasm), no gene assigned.
- Two linked disacharide tetrapeptide and tripeptide murein units (uncrosslinked, middle of chain) => N-Acetyl-D-glucosamine(anhydrous)N-Acetylmuramyl-tripeptide + N-Acetyl-D-glucosamine(anhydrous)N-Acetylmuramyl-tetrapeptide in the periplasm. Murein lytic transglycosylase (murein4p3p) (periplasm), no gene assigned.
- N-Acetyl-D-glucosamine(anhydrous)N-Acetylmuramyl-tripeptide + H2O => L-alanine-D-glutamate-meso-2,6-diaminoheptanedioate + N-Acetyl-D-glucosamine(anhydrous)N-Acetylmuramic acid in the periplasm. N-Acetyl-D-glucosamine(anhydrous)N-Acetylmuramyl-tripeptide amidase (periplasm), no gene assigned.
- L-alanine-D-glutamate-meso-2,6-diaminoheptanedioate [periplasm] + ATP [cytosol] + H2O [cytosol] => L-alanine-D-glutamate-meso-2,6-diaminoheptanedioate [cytosol] + ADP [cytosol] + H+ [cytosol] + Phosphate [cytosol]. Tripeptide (LalaDgluMdap) transport via ABC system (periplasm), encoded by k141_19_182 or (k141_19_148 and k141_19_151 and k141_28_197) or (k141_19_151 and k141_19_182 and k141_28_197) or (k141_19_151 and k141_28_196 and k141_28_197) or (k141_19_182 and k141_28_197 and k141_28_199).
- L-alanine-D-glutamate-meso-2,6-diaminoheptanedioate + ATP + UDP-N-acetylmuramate => ADP + H+ + Phosphate + UDP-N-acetylmuramoyl-L-alanyl-D-gamma-glutamyl-meso-2,6-diaminopimelate in the cytosol. UDP-N-acetylmuramate:L-alanyl-gamma-D-glutamyl-meso-diaminopimelate ligase, encoded by k141_19_190.
- N-Acetyl-D-glucosamine(anhydrous)N-Acetylmuramic acid [periplasm] + H+ [periplasm] => N-Acetyl-D-glucosamine(anhydrous)N-Acetylmuramic acid [cytosol] + H+ [cytosol]. GlcNAc-anhMurNAc transport in via proton symport (periplasm), no gene assigned.
- N-Acetyl-D-glucosamine(anhydrous)N-Acetylmuramic acid + H2O => N-Acetyl-D-glucosamine + 1,6-anhydrous-N-Acetylmuramate in the cytosol. N-Acetyl-D-glucosamine(anhydrous)N-Acetylmuramyl beta -1,4-N-acetylglucosaminidase, encoded by k141_22_36.
- N-Acetyl-D-glucosamine + ATP => N-Acetyl-D-glucosamine 6-phosphate + ADP + H+ in the cytosol. N-acetylglucosamine kinase (EC 2.7.1.59), no gene assigned.
- 1,6-anhydrous-N-Acetylmuramate + ATP + H2O => N-acetylmuramate 6-phosphate + ADP + H+ in the cytosol. 1,6-anhydrous-N-Acetylmuramate kinase, no gene assigned.
- N-Acetyl-D-glucosamine(anhydrous)N-Acetylmuramyl-tripeptide [periplasm] + H+ [periplasm] => N-Acetyl-D-glucosamine(anhydrous)N-Acetylmuramyl-tripeptide [cytosol] + H+ [cytosol]. GlcNAc-anhMurNAc tripeptide transport in via proton symport (periplasm), no gene assigned.
- N-Acetyl-D-glucosamine(anhydrous)N-Acetylmuramyl-tripeptide + H2O => N-Acetyl-D-glucosamine + 1,6-anhydrous-N-Acetylmuramyl-tripeptide in the cytosol. N-Acetyl-D-glucosamine(anhydrous)N-Acetylmuramyl-tripeptide beta -1,4-N-acetylglucosaminidase, encoded by k141_22_36.
- 1,6-anhydrous-N-Acetylmuramyl-tripeptide + H2O => L-alanine-D-glutamate-meso-2,6-diaminoheptanedioate + 1,6-anhydrous-N-Acetylmuramate in the cytosol. Anhydrous-N-Acetylmuramyl-tripeptide amidase, no gene assigned.
- N-Acetyl-D-glucosamine(anhydrous)N-Acetylmuramyl-tetrapeptide + H2O => L-alanine-D-glutamate-meso-2,6-diaminoheptanedioate-D-alanine + N-Acetyl-D-glucosamine(anhydrous)N-Acetylmuramic acid in the periplasm. N-Acetyl-D-glucosamine(anhydrous)N-Acetylmuramyl-tetrapeptide amidase (periplasm), no gene assigned.
- L-alanine-D-glutamate-meso-2,6-diaminoheptanedioate-D-alanine [periplasm] + ATP [cytosol] + H2O [cytosol] => L-alanine-D-glutamate-meso-2,6-diaminoheptanedioate-D-alanine [cytosol] + ADP [cytosol] + H+ [cytosol] + Phosphate [cytosol]. Tetrapeptide (LalaDgluMdapDala) transport via ABC system (periplasm), encoded by k141_19_182 or (k141_19_148 and k141_19_151 and k141_28_197) or (k141_19_151 and k141_19_182 and k141_28_197) or (k141_19_151 and k141_28_196 and k141_28_197) or (k141_19_182 and k141_28_197 and k141_28_199).
- L-alanine-D-glutamate-meso-2,6-diaminoheptanedioate-D-alanine + ATP + UDP-N-acetylmuramate => ADP + H+ + Phosphate + UDP-N-acetylmuramoyl-L-alanyl-D-gamma-glutamyl-meso-2,6-diaminopimelate-D-alanine in the cytosol. UDP-N-acetylmuramate:L-alanyl-gamma-D-glutamyl-meso-diaminopimelate-D-alanine ligase, encoded by k141_19_190.
- H2O + UDP-N-acetylmuramoyl-L-alanyl-D-gamma-glutamyl-meso-2,6-diaminopimelate-D-alanine => D-Alanine + UDP-N-acetylmuramoyl-L-alanyl-D-gamma-glutamyl-meso-2,6-diaminopimelate in the cytosol. UDP-N-acetylmuramoyl-L-alanyl-D-gamma-glutamyl-meso-2,6-diaminopimelate-D-alanine L,D-carboxypeptidase, no gene assigned.
- N-Acetyl-D-glucosamine(anhydrous)N-Acetylmuramyl-tetrapeptide [periplasm] + H+ [periplasm] => N-Acetyl-D-glucosamine(anhydrous)N-Acetylmuramyl-tetrapeptide [cytosol] + H+ [cytosol]. GlcNAc-anhMurNAc tetrapeptide transport in via proton symport (periplasm), no gene assigned.
- N-Acetyl-D-glucosamine(anhydrous)N-Acetylmuramyl-tetrapeptide + H2O => N-Acetyl-D-glucosamine + 1,6-anhydrous-N-Acetylmuramyl-tetrapeptide in the cytosol. N-Acetyl-D-glucosamine(anhydrous)N-Acetylmuramyl-tetrapeptide beta -1,4-N-acetylglucosaminidase, encoded by k141_22_36.
- 1,6-anhydrous-N-Acetylmuramyl-tetrapeptide + H2O => L-alanine-D-glutamate-meso-2,6-diaminoheptanedioate-D-alanine + 1,6-anhydrous-N-Acetylmuramate in the cytosol. Anhydrous-N-Acetylmuramyl-tetrapeptide amidase, no gene assigned.
- H2O + Two disacharide linked murein units, pentapeptide corsslinked tripeptide (A2pm->A2pm) (middle of chain) => Two linked disacharide pentapeptide and tripeptide murein units (uncrosslinked, middle of chain) in the periplasm. Murein L,D-endopeptidase (murein5px3p) (periplasm), no gene assigned.

Genes: k141_19_182, k141_19_148, k141_19_151, k141_28_197, k141_28_196, k141_28_199, k141_22_36, k141_12_36, k141_19_190